lane122s000525_bin.1.p (franciscozorrilla/soil_auxo): Alternate Carbon and Nitrogen source, Amines and Polyamines Metabolism
Organism: an organism or community that the file does not name
4 reactions and 1 gene.
The model file names no subsystems; reactions are grouped by the subsystem or pathway that their identifiers have in BiGG, VMH, KEGG or MetaCyc, so a group may be only a fragment of its pathway.

1. Betaine-aldehyde dehydrogenase, EC 1.2.1.8
   Betaine aldehyde + H2O + NADP+ => Glycine betaine + 2 H+ + NADPH  (cytosol)
   Genes: NODE_8_length_82396_cov_215_063509_61
   Rhea 30067, 30068; KEGG R02566; MetaNetX MNXR96238

2. Glycine betaine demethylase
   Glycine betaine + H2O + O2 => N,N-Dimethylglycine + Formaldehyde + Hydrogen peroxide  (cytosol)

3. Dimethylglycine dehydrogenase
   N,N-Dimethylglycine + H2O + NAD+ <=> Formaldehyde + H+ + NADH + Sarcosine  (cytosol)

4. Creatinase
   Creatine cytosol + H2O => Sarcosine + Urea  (cytosol)